Fructose and mannose metabolism in Streptococcus agalactiae GB00012
Subsystem of AGORA2 Streptococcus agalactiae GB00012, a genome-scale metabolic model of Streptococcus agalactiae GB00012, version 2.01. It holds 16 reactions and 24 genes.

reaction | equation | compartment | EC | gene rule | PMID
ETLPT: ATP:erythritol 4-phosphotransferase | ATP + Erythritol <-> ADP + D-Erythritol 4-phosphate | cytosol | - | SAG0302_RS118125 or glpK [WP_000093527.1] | -
FBP26: Fructose-2, 6-Bisphosphate 2-Phosphatase | beta-D-fructofuranose 2,6-bisphosphate(4-) + H2O -> D-Fructose 6-phosphate + phosphate | cytosol | 3.1.3.46 | SAG0302_RS113060 | -
ADP1P: ADP:D-fructose-6-phosphate 1-phosphotransferase | ADP + D-Fructose 6-phosphate <-> AMP + D-Fructose 1,6-bisphosphate + H+ | cytosol | - | SAG0302_RS115550 or WP_000065863.1 | -
ITPF6PT: ITP:D-fructose-6-phosphate 1-phosphotransferase | D-Fructose 6-phosphate + ITP(3-) <-> D-Fructose 1,6-bisphosphate + H+ + IDP(3-) | cytosol | - | SAG0302_RS116265 | -
F6PE4PL: D-Fructose-6-phosphate D-erythrose-4-phosphate-lyase | D-Fructose 6-phosphate + phosphate -> Acetyl phosphate + D-Erythrose 4-phosphate + H2O | cytosol | 4.1.2.22 | SAG0302_RS115280 | -
MAN6PI: Mannose-6-Phosphate Isomerase | D-Mannose 6-phosphate <-> D-Fructose 6-phosphate | cytosol | 5.3.1.8 | WP_001294263.1 or SAG0302_RS114525 or SAG0302_RS114695 | -
r0191: UTP:D-Fructose-6-Phosphate 1-Phosphotransferase | D-Fructose 6-phosphate + UTP -> D-Fructose 1,6-bisphosphate + H+ + UDP | cytosol | - | SAG0302_RS116265 | -
FK: Fucokinase | ATP + L-fucose -> ADP + L-Fucose 1-phosphate + H+ | cytosol | 2.7.1.52 | WP_000640758.1 or SAG0302_RS113130 | -
RMPA: Rhamnulose-1-phosphate aldolase | L-Rhamnulose 1-phosphate <-> Dihydroxyacetone phosphate + (S)-lactaldehyde | cytosol | 4.1.2.19 | SAG0302_RS115280 | -
FBA2: D-Fructose 1-Phosphate D-Glyceraldehyde-3-Phosphate-Lyase | D-Fructose 1-phosphate <-> Dihydroxyacetone phosphate + D-Glyceraldehyde | cytosol | 4.1.2.13 | SAG0302_RS115590 | -
TRIOK: Triokinase | ATP + D-Glyceraldehyde -> ADP + Glyceraldehyde 3-phosphate + H+ | cytosol | 2.7.1.28 | SAG0302_RS0110740 or WP_000869908.1 or SAG0302_RS119805 or SAG0302_RS112255 | -
SCALDOR: salicylaldehyde:NAD+ oxidoreductase | H2O + NAD+ + Salicylaldehyde <-> 2 H+ + NADH + Salicylic acid, o-Hydroxybenzoic acid | cytosol | - | WP_000542448.1 or SAG0302_RS112155 | -
XYLI2: xylose isomerase | D-glucose <-> D-Fructose | cytosol | 5.3.1.5 | QOR44_RS02235 [WP_000148892.1] or SAG0302_RS116630 | -
HEX7: Hexokinase (D-Fructose:ATP) | ATP + D-Fructose -> ADP + D-Fructose 6-phosphate + H+ | cytosol | 2.7.1.1, 2.7.1.4 | scrK [WP_000164274.1] or SAG0302_RS114700 | -
KHK: Ketohexokinase | ATP + D-Fructose -> ADP + D-Fructose 1-phosphate + H+ | cytosol | 2.7.1.3 | SAG0302_RS119190 | -
r0612: UTP:D-Tagatose 6-phosphate 1-phosphotransferase | D-Tagatose 6-phosphate + UTP <-> H+ + D-Tagatose 1,6-biphosphate + UDP | cytosol | - | SAG0302_RS116265 | -

Genes: SAG0302_RS115550, WP_000065863.1, SAG0302_RS118125, glpK, SAG0302_RS115280, SAG0302_RS115590, SAG0302_RS113060, WP_000640758.1, SAG0302_RS113130, scrK, SAG0302_RS114700, SAG0302_RS116265, SAG0302_RS119190, WP_001294263.1, SAG0302_RS114525, SAG0302_RS114695, WP_000542448.1, SAG0302_RS112155, SAG0302_RS0110740, WP_000869908.1, SAG0302_RS119805, SAG0302_RS112255, QOR44_RS02235, SAG0302_RS116630